One subsystem of Nocardia farcinica IFM 10152 SEED model (ModelSEED/ProjectNotebooks), a genome-scale metabolic model of Nocardia farcinica IFM 10152: 5 reactions and 4 genes.

1. ATP:L-glutamate 5-phosphotransferase, EC 2.7.2.11
   ATP + L-Glutamate + H+ <-> ADP + L-Glutamyl 5-phosphate  (cytosol)
   Genes: peg.1385

2. L-Glutamate-5-semialdehyde:NADP+ 5-oxidoreductase (phosphorylationg), EC 1.2.1.41
   NADPH + L-Glutamyl 5-phosphate -> NADP + Phosphate + L-Glutamate5-semialdehyde  (cytosol)
   Genes: peg.1399

3. L-Proline:NAD+ 5-oxidoreductase, EC 1.5.1.2
   NAD + L-Proline <-> NADH + H+ + 1-Pyrroline-5-carboxylate  (cytosol)
   Genes: peg.4976

4. L-Proline:NADP+ 5-oxidoreductase, EC 1.5.1.2
   NADP + L-Proline <-> NADPH + H+ + 1-Pyrroline-5-carboxylate  (cytosol)
   Genes: peg.4976

5. L-Glutamate:NADP+ oxidoreductase (deaminating), EC 1.4.1.3
   H2O + NADP + L-Glutamate <-> NADPH + NH3 + 2-Oxoglutarate + H+  (cytosol)
   Genes: peg.4418

Genes: peg.1385, peg.4976, peg.1399, peg.4418

Subsystem: Proline Synthesis